One subsystem of SRR22360822_bin.19 (ParkinsonLab/Chicken_microbiome), a genome-scale metabolic model of an organism or community that the file does not name: 6 reactions and 3 genes.

1. BAI3OXO-OXRED-RXN, EC 1.3.1.115
   NAD + 3-dehydrocholoyl-CoA => H+ + NADH + 3-dehydro-delta4-choloyl-CoA  (cytosol)
   Genes: k141_13717_20844_22766 or k141_13717_22774_24681

2. 3-dehydro-bile acid Δ4,6-reductase, EC 1.3.1.116
   H+ + NADH + 12alpha-Hydroxy-3-oxochola-4,6-dienoate => NAD + 12-alpha-hydroxy-3 oxochol-4-enoate  (cytosol)
   Genes: k141_13717_22774_24681 or k141_13717_20844_22766

3. rxn43871_c0, EC 1.3.1.114
   H+ + NADH + 12-alpha-hydroxy-3 oxochol-4-enoate => NAD + (5beta,12alpha)-12-hydroxy-3-oxocholan-24-oate  (cytosol)
   Genes: k141_32437_2214_1090

4. 3-oxocholoyl-CoA 4-desaturase, EC 1.3.1.115
   NAD + 3-dehydrochenodeoxycholoyl-CoA <=> H+ + NADH + 7alpha-hydroxy-3-oxochol-4-en-24-oyl-CoA  (cytosol)
   Genes: k141_13717_20844_22766 or k141_13717_22774_24681

5. 3-dehydro-bile acid Δ4,6-reductase, EC 1.3.1.116
   H+ + NADH + 3-oxochol-4,6-dienoate-c0 => NAD + 3-oxochol-4-en-24-oate-c0  (cytosol)
   Genes: k141_13717_22774_24681 or k141_13717_20844_22766

6. 3-dehydro-bile acid Δ4,6-reductase, EC 1.3.1.114
   H+ + NADH + 3-oxochol-4-en-24-oate-c0 => NAD + 3-Oxo-5beta-cholanate  (cytosol)
   Genes: k141_32437_2214_1090

Subsystem: BAI-PWY